ecoli_k12-draft (kshitijtandon/fisabio-gapseq-workshop): acetylene degradation
Organism: an organism or community that the file does not name
21 reactions and 12 genes.

1. ATP:acetate phosphotransferase (rxn00225_c0), EC 2.7.2.15, 2.7.2.1
   ATP + Acetate <=> ADP + Acetylphosphate  (cytosol)
   Genes: NP_416799.1 or NP_416956.1 or NP_417585.2

2. acetyl-CoA:phosphate acetyltransferase (rxn00173_c0), EC 2.3.1.8
   Phosphate + Acetyl-CoA <=> CoA + Acetylphosphate  (cytosol)
   Genes: NP_416800.1 or NP_416953.1

3. Ethanol:NAD+ oxidoreductase (rxn00543_c0), EC 1.1.1.1
   NAD + Ethanol <=> H+ + NADH + Acetaldehyde  (cytosol)
   Genes: NP_415757.1

4. acetaldehyde:NAD+ oxidoreductase (CoA-acetylating) (rxn00171_c0), EC 1.2.1.10
   NAD + CoA + Acetaldehyde <=> H+ + NADH + Acetyl-CoA  (cytosol)
   Genes: NP_414885.1 or NP_416950.1

5. Glycerol:NAD+ oxidoreductase (rxn00763_c0), EC 1.1.1.1
   NAD + Glycerol <=> H+ + NADH + D-Glyceraldehyde  (cytosol)
   Genes: NP_415757.1 or NP_417485.4

6. butanal:NAD+ oxidoreductase (CoA-acylating) (rxn00869_c0), EC 1.2.1.57
   NAD + CoA + Butanal <=> H+ + NADH + Butyryl-CoA  (cytosol)
   Genes: NP_414885.1 or NP_415757.1 or NP_416950.1

7. Retinol:NAD+ oxidoreductase (rxn01530_c0), EC 1.1.1.1
   NAD + Retinol <=> H+ + NADH + Retinal  (cytosol)
   Genes: NP_415757.1

8. Propane-1,3-diol:NAD+ 1-oxidoreductase (rxn01710_c0), EC 1.1.1.1
   H+ + NADH + Propanal <=> NAD + Optal  (cytosol)
   Genes: NP_415757.1 or NP_416948.4 or NP_417279.2 or YP_026233.1

9. Phenylethylalcohol:NAD+ oxidoreductase (rxn01902_c0), EC 1.1.1.1
   NAD + 2-phenylethanol <=> H+ + NADH + alpha-Tolualdehyde  (cytosol)
   Genes: NP_415757.1

10. 4-Hydroxyphenylethanol:NAD+ oxidoreductase (rxn02996_c0), EC 1.1.1.1
   NAD + Tyrosol <=> H+ + NADH + 4-Hydroxyphenylacetaldehyde  (cytosol)
   Genes: NP_415757.1

11. rxn03282 (rxn03282_c0), EC 1.1.1.1
   NAD + 5beta-Cholestane-3alpha,7alpha,26-triol <=> H+ + NADH + 3alpha,7alpha-Dihydroxy-5beta-cholestan-26-al  (cytosol)
   Genes: NP_415757.1

12. 3,4-Dihydroxyphenylethyleneglycol:NAD+ oxidoreductase (rxn03333_c0), EC 1.1.1.1
   NAD + 3,4-Dihydroxyphenylethyleneglycol <=> H+ + NADH + 3,4-Dihydroxymandelaldehyde  (cytosol)
   Genes: NP_415757.1

13. 3-Methylbutanol:NAD(P) oxidoreductase (rxn03955_c0), EC 1.1.1.1
   NAD + Isoamyl alcohol <=> H+ + NADH + 3-Methylbutanal  (cytosol)
   Genes: NP_415757.1

14. 1-hydroxymethylnaphthalene:NAD+ oxidoreductase (rxn04726_c0), EC 1.1.1.1
   NAD + 1-Naphthalenemethanol <=> H+ + NADH + 1-Naphthaldehyde  (cytosol)
   Genes: NP_415757.1

15. (2-naphthyl)methanol:NAD+ oxidoreductase (rxn04736_c0), EC 1.1.1.1
   NAD + (2-Naphthyl)methanol <=> H+ + NADH + 2-Naphthaldehyde  (cytosol)
   Genes: NP_415757.1

16. Trichloroethanol:NAD+ oxidoreductase (rxn04908_c0), EC 1.1.1.1
   H+ + NADH + Chloral hydrate => H2O + NAD + Trichloroethanol  (cytosol)
   Genes: NP_415757.1

17. alcophosphamide:NAD+ oxidoreductase (rxn11809_c0), EC 1.1.1.1
   H+ + NADH + Aldophosphamide <=> NAD + Alcophosphamide  (cytosol)
   Genes: NP_415757.1

18. 2-phenyl-1,3-propanediol monocarbamate:NAD+ oxidoreductase (rxn11834_c0), EC 1.1.1.1
   NAD + 2-Phenyl-1,3-propanediol monocarbamate <=> H+ + NADH + 3-Carbamoyl-2-phenylpropionaldehyde  (cytosol)
   Genes: NP_415757.1

19. 4-hydroxy-5-phenyltetrahydro-1,3-oxazin-2-one:NAD+ oxidoreductase (rxn11838_c0), EC 1.1.1.1
   NAD + 4-Hydroxy-5-phenyltetrahydro-1,3-oxazin-2-one <=> H+ + NADH + 5-Phenyl-1,3-oxazinane-2,4-dione  (cytosol)
   Genes: NP_415757.1

20. trans-3-Chloro-2-propene-1-ol:NAD+ oxidoreductase (rxn14054_c0), EC 1.1.1.1
   NAD + trans-3-Chloro-2-propene-1-ol <=> H+ + NADH + 3-Chloroallyl aldehyde  (cytosol)
   Genes: NP_415757.1

21. cis-3-Chloro-2-propene-1-ol:NAD+ oxidoreductase (rxn14089_c0), EC 1.1.1.1
   NAD + cis-3-Chloro-2-propene-1-ol <=> H+ + NADH + cis-3-Chloroallyl aldehyde  (cytosol)
   Genes: NP_415757.1